beta-Alanine metabolism in an organism or community that the file does not name
Subsystem of new_model_v3 (LewisLabUCSD/celegans_reconciliation), a genome-scale metabolic model of an organism or community that the file does not name. It holds 8 reactions and 9 genes.

1. 3-Hydroxypropionyl-CoA hydro-lyase (RM03045)
   H2O + Propenoyl-CoA <=> 3-Hydroxypropionyl-CoA  (mitochondrion)
   Genes: (T05G5.6 or Y105E8A.4) or (T08B2.7 or ech-1) or F43H9.1

2. 3-Hydroxypropionyl-CoA hydrolase (RM03158)
   H2O + 3-Hydroxypropionyl-CoA => CoA + H+ + 3-Hydroxypropanoate  (mitochondrion)
   Genes: F09F7.4

3. 3-hydroxypropionate dehydrogenase (RM01608)
   NAD+ + 3-Hydroxypropanoate <=> NADH + H+ + Malonate semialdehyde  (mitochondrion)
   Genes: unknown gene

4. 3-Oxopropanoate:NAD+ oxidoreductase (decarboxylating, CoA-acetylating) (RM00705)
   CoA + NAD+ + Malonate semialdehyde => Acetyl-CoA + CO2 + NADH  (mitochondrion)
   Genes: F13D12.4

5. 3-Oxopropanoate:NADP+ oxidoreductase (decarboxylating, CoA-acetylating) (RM00706)
   CoA + NADP+ + Malonate semialdehyde => Acetyl-CoA + CO2 + NADPH  (mitochondrion)
   Genes: F13D12.4

6. beta-alanine:2-oxoglutarate aminotransferase (RM00908)
   2-Oxoglutarate + beta-Alanine <=> L-Glutamate + Malonate semialdehyde  (mitochondrion)
   Genes: K04D7.3

7. L-aspartate 1-carboxy-lyase (beta-alanine-forming) (RC00489)
   H+ + L-Aspartate => CO2 + beta-Alanine  (cytosol)
   Genes: Y37D8A.23

8. L-aspartate 1-carboxy-lyase (beta-alanine-forming) (RM00489)
   H+ + L-Aspartate => CO2 + beta-Alanine  (mitochondrion)
   Genes: Y37D8A.23

Genes: F13D12.4, K04D7.3, T05G5.6, Y105E8A.4, T08B2.7, ech-1, F43H9.1, Y37D8A.23, F09F7.4